One subsystem of Path2Models BMID000000140929, a genome-scale metabolic model of Desulfotomaculum reducens (strain MI-1): 9 reactions and 23 genes.
The model assigns no subsystems; reactions are grouped by the KEGG pathway of their KEGG reaction, so a group may be only a fragment of its pathway. Arrows are two-way because the pipeline did not curate directions.

- CoA + acetoacetyl-CoA(4-) <-> 2 acetyl-CoA(4-) in the intracellular. Acetyl-CoA:acetyl-CoA C-acetyltransferase (EC 2.3.1.16, 2.3.1.9), encoded by Dred_0400 or Dred_1491 or Dred_1784 or Dred_1892.
- H(+) + malonyl-CoA(5-) + ADP + phosphate <-> acetyl-CoA(4-) + ATP + bicarbonate in the intracellular. Acetyl-CoA:carbon-dioxide ligase (ADP-forming) (EC 6.4.1.2), encoded by Dred_1065 or Dred_2314 or Dred_2315.
- succinyl-CoA(5-) <-> (R)-methylmalonyl-CoA(5-) in the intracellular. (R)-Methylmalonyl-CoA CoA-carbonylmutase (EC 5.4.99.2), encoded by Dred_1768 or Dred_1769.
- H(+) + NADH(2-) + propanal <-> propan-1-ol + NAD(+) in the intracellular. Propane-1,3-diol:NAD+ 1-oxidoreductase (EC 1.1.1.1, 1.1.1.202), encoded by Dred_2276 or MetaCyc_GHP6_1548_MONOMER or MetaCyc_GHP6_3345_MONOMER.
- H(+) + NADH(2-) + 2-oxobutanoate <-> 2-hydroxybutyrate + NAD(+) in the intracellular. 2-Hydroxybutyrate:NAD+ oxidoreductase (EC 1.1.1.27), encoded by Dred_2797.
- methylglyoxal + phosphate <-> glycerone phosphate in the intracellular. glycerone-phosphate phosphate-lyase (methylglyoxal-forming) (EC 4.2.3.3), encoded by Dred_2527 or MetaCyc_GHP6_2598_MONOMER.
- ATP + propionate <-> propanoyl phosphate + ADP in the intracellular. ATP:propanoate phosphotransferase (EC 2.7.2.1, 2.7.2.15), encoded by Dred_2094.
- CoA + propanoyl phosphate <-> propionyl-CoA(4-) + phosphate in the intracellular. propanoyl-CoA:phosphate propanoyltransferase (EC 2.3.1.8, 2.3.1.n10), encoded by Dred_2095 or Dred_3265.
- formate + propionyl-CoA(4-) <-> CoA + 2-oxobutanoate in the intracellular. propanoyl-CoA:formate C-propanoyltransferase (EC 2.3.1.54), encoded by Dred_0039 or Dred_2750 or Dred_2753 or Dred_2965 or Dred_3278.

Genes: Dred_0400, Dred_1491, Dred_1784, Dred_1892, Dred_1768, Dred_1769, Dred_2276, MetaCyc_GHP6_1548_MONOMER, MetaCyc_GHP6_3345_MONOMER, Dred_2527, MetaCyc_GHP6_2598_MONOMER, Dred_1065, Dred_2314, Dred_2315, Dred_2095, Dred_3265, Dred_0039, Dred_2750, Dred_2753, Dred_2965, Dred_3278, Dred_2094, Dred_2797

Subsystem: Propanoate metabolism